Path2Models BMID000000142845: Glucosinolate biosynthesis
Organism: Marinobacter adhaerens (strain HP15)
3 reactions and 4 genes.
The model assigns no subsystems; reactions are grouped by the KEGG pathway of their KEGG reaction, so a group may be only a fragment of its pathway. Arrows are two-way because the pipeline did not curate directions.

- 3-methyl-2-oxobutanoate + L-glutamate <-> L-valine zwitterion + 2-oxoglutarate in the intracellular. L-Valine:2-oxoglutarate aminotransferase (EC 2.6.1.42, 2.6.1.6), encoded by HP15_436 or HP15_1296 or HP15_2095 or HP15_2623.
- 2-oxoglutarate + L-isoleucine zwitterion <-> (S)-3-methyl-2-oxovalerate + L-glutamate in the intracellular. L-Isoleucine:2-oxoglutarate aminotransferase (EC 2.6.1.42, 2.6.1.67), encoded by HP15_436 or HP15_2623.
- 4-methyl-2-oxopentanoate + L-glutamate <-> L-leucine zwitterion + 2-oxoglutarate in the intracellular. L-Leucine:2-oxoglutarate aminotransferase (EC 2.6.1.42, 2.6.1.6, 2.6.1.67), encoded by HP15_436 or HP15_2623.